One subsystem of modelPP_galactosidase (edkerk/pcSecYeastSpecies), a genome-scale metabolic model of Komagataella phaffii GS115: 17 reactions.
The model file names no subsystems; reactions are grouped by the subsystem or pathway that their identifiers have in BiGG, VMH, KEGG or MetaCyc, so a group may be only a fragment of its pathway.

1. CMP nucleosidase, EC 3.2.2.10
   H2O + CMP => alpha-D-Ribose 5-phosphate + Cytosine  (cytoplasm)

2. nucleoside-diphosphatase (dGDP), EC 3.1.3.5, 3.6.1.6
   H2O + dGDP => H+ + Phosphate + dGMP  (cytoplasm)

3. 5'-nucleotidase (dGMP), EC 3.1.3.5, 3.1.3.89
   H2O + dGMP => Phosphate + Deoxyguanosine  (cytoplasm)

4. 5'-nucleotidase (XMP), EC 3.1.3.5
   H2O + Xanthosine 5'-phosphate => Phosphate + Xanthosine  (cytoplasm)

5. 5'-nucleotidase (dCMP), EC 3.1.3.5, 3.1.3.89
   H2O + dCMP => Phosphate + Deoxycytidine  (cytoplasm)

6. 5'-nucleotidase (AMP), EC 3.1.3.5
   H2O + AMP => Phosphate + Adenosine  (cytoplasm)

7. pyrimidine-nucleoside phosphorylase (uracil), EC 2.4.2.2, 2.4.2.3
   Phosphate + Uridine <=> Uracil + alpha-D-Ribose 1-phosphate  (cytoplasm)

8. 5'-nucleotidase (dAMP), EC 3.1.3.5, 3.1.3.89
   H2O + dAMP => Phosphate + Deoxyadenosine  (cytoplasm)

9. Deoxyadenosine deaminase, EC 3.5.4.4
   H2O + H+ + Deoxyadenosine => Ammonium + Deoxyinosine  (cytoplasm)

10. guanosine kinase, EC 2.7.1.73
   ATP + Guanosine => H+ + ADP + GMP  (cytoplasm)

11. 5'-nucleotidase (GMP), EC 3.1.3.5
   H2O + GMP => Phosphate + Guanosine  (cytoplasm)

12. insosine kinase, EC 2.7.1.73
   ATP + Inosine => H+ + ADP + IMP  (cytoplasm)

13. 5'-nucleotidase (IMP), EC 3.1.3.5, 3.1.3.99
   H2O + IMP => Phosphate + Inosine  (cytoplasm)

14. 5'-nucleotidase (dTMP), EC 3.1.3.35, 3.1.3.5, 3.1.3.89
   H2O + dTMP => Phosphate + Thymidine  (cytoplasm)

15. thymidine kinase (ATP:thymidine), EC 2.7.1.145, 2.7.1.21
   ATP + Thymidine => H+ + ADP + dTMP  (cytoplasm)

16. deoxyuridine kinase (ATP:Deoxyuridine), EC 2.7.1.145, 2.7.1.21
   ATP + Deoxyuridine => H+ + ADP + dUMP  (cytoplasm)

17. 5'-nucleotidase (dUMP), EC 3.1.3.5, 3.1.3.89
   H2O + dUMP => Phosphate + Deoxyuridine  (cytoplasm)

Subsystem: Nucleotide Salvage Pathway